One subsystem of GCA_000828055.2 (dienerlab/2026_strain_course), a genome-scale metabolic model of an organism or community that the file does not name: 9 reactions and 6 genes.

- Adenylosuccinate ⇌ AMP + Fumarate in the cytosol. N6-(1,2-dicarboxyethyl)AMP AMP-lyase (fumarate-forming) (EC 4.3.2.2), encoded by CP010523_2_1745 or CP010523_2_3236. KEGG R01083; MetaNetX MNXR95493.
- SAICAR ⇌ H+ + Fumarate + AICAR in the cytosol. 1-(5'-Phosphoribosyl)-5-amino-4-(N-succinocarboxamide)-imidazole AMP-lyase (EC 4.3.2.2), encoded by CP010523_2_1745 or CP010523_2_3236. MetaNetX MNXR95494.
- 10-Formyltetrahydrofolate + AICAR ⇌ Tetrahydrofolate + FAICAR in the cytosol. 10-Formyltetrahydrofolate:5'-phosphoribosyl-5-amino-4-imidazolecarboxamide formyltransferase (EC 2.1.2.3), encoded by CP010523_2_4846. KEGG R04560; MetaNetX MNXR95639.
- H2O + IMP ⇌ FAICAR in the cytosol. IMP 1,2-hydrolase (decyclizing) (EC 3.5.4.10), encoded by CP010523_2_4846. KEGG R01127; MetaNetX MNXR100783.
- ATP + H2CO3 + AIR → Phosphate + H+ + ADP + 5-phosphoribosyl-5-carboxyaminoimidazole in the cytosol. 5-amino-1-(5-phospho-D-ribosyl)imidazole:carbon-dioxide ligase (ADP-forming) (EC 6.3.4.18), encoded by CP010523_2_3905. KEGG R07404; MetaNetX MNXR111053.
- 5-phosphoribosyl-5-carboxyaminoimidazole ⇌ 5'-Phosphoribosyl-4-carboxy-5-aminoimidazole in the cytosol. 5-carboxyamino-1-(5-phospho-D-ribosyl)imidazole carboxymutase (EC 5.4.99.18), encoded by CP010523_2_3904. KEGG R07405; MetaNetX MNXR95645.
- ATP + L-Aspartate + 5'-Phosphoribosyl-4-carboxy-5-aminoimidazole → Phosphate + H+ + ADP + SAICAR in the cytosol. 1-(5-Phosphoribosyl)-5-amino-4-carboxyimidazole:L-aspartate ligase (ADP-forming) (EC 6.3.2.6), encoded by CP010523_2_1302. MetaNetX MNXR103158.
- ATP + H2CO3 + AIR → Phosphate + H+ + ADP + 5'-Phosphoribosyl-4-carboxy-5-aminoimidazole in the cytosol. NCAIR synthetase and NCAIR mutase (EC 6.3.4.18), encoded by CP010523_2_3905.
- H2O + CO2 + ATP + AIR → Phosphate + 2 H+ + ADP + 5'-Phosphoribosyl-4-carboxy-5-aminoimidazole in the cytosol. phosphoribosylaminoimidazole carboxylase (ATP-dependent) (EC 6.3.4.18), encoded by CP010523_2_3905.

Genes: CP010523_2_1745, CP010523_2_3236, CP010523_2_4846, CP010523_2_1302, CP010523_2_3905, CP010523_2_3904

Subsystem: inosine-5'-phosphate biosynthesis I